FNEB7-bin-4 (celawson87/reverseEcology): Reactions with no subsystem (part 1 of 2)
Organism: an organism or community that the file does not name
308 reactions and 177 genes.

1. N-Acyl-L-aspartate amidohydrolase, EC 3.5.1.15
   H2O + N-Acyl-L-aspartate ⇌ L-Aspartate + Carboxylic acid  (cytosol)
   Genes: FNEB7-bin-4_CDS_4276

2. aminopeptidase, EC 3.4.13.18
   H2O + gly-asp-L ⇌ Glycine + L-Aspartate  (cytosol)
   Genes: (FNEB7-bin-4_CDS_4516 or FNEB7-bin-4_CDS_3190) or (FNEB7-bin-4_CDS_4505 or FNEB7-bin-4_CDS_4193) or FNEB7-bin-4_CDS_3325 or FNEB7-bin-4_CDS_5125

3. Gly-Phe aminopeptidase, EC 3.4.11.2
   H2O + Gly-Phe ⇌ Glycine + L-Phenylalanine  (cytosol)
   Genes: (FNEB7-bin-4_CDS_3190 or FNEB7-bin-4_CDS_4516) or (FNEB7-bin-4_CDS_4505 or FNEB7-bin-4_CDS_4193) or FNEB7-bin-4_CDS_3325 or FNEB7-bin-4_CDS_5125

4. aminopeptidase, EC 3.4.13.18
   H2O + L-alanylglycine ⇌ Glycine + L-Alanine  (cytosol)
   Genes: (FNEB7-bin-4_CDS_3190 or FNEB7-bin-4_CDS_4516) or (FNEB7-bin-4_CDS_4505 or FNEB7-bin-4_CDS_4193) or FNEB7-bin-4_CDS_3325 or FNEB7-bin-4_CDS_5125

5. Gly-Try aminopeptidase, EC 3.4.11.2
   H2O + Gly-Tyr ⇌ Glycine + L-Tyrosine  (cytosol)
   Genes: (FNEB7-bin-4_CDS_3190 or FNEB7-bin-4_CDS_4516) or (FNEB7-bin-4_CDS_4505 or FNEB7-bin-4_CDS_4193) or FNEB7-bin-4_CDS_3325 or FNEB7-bin-4_CDS_5125

6. aminopeptidase, EC 3.4.13.18
   H2O + Gly-Gln ⇌ Glycine + L-Glutamine  (cytosol)
   Genes: (FNEB7-bin-4_CDS_3190 or FNEB7-bin-4_CDS_4516) or (FNEB7-bin-4_CDS_4505 or FNEB7-bin-4_CDS_4193) or FNEB7-bin-4_CDS_3325 or FNEB7-bin-4_CDS_5125

7. Gly-Cys aminopeptidase, EC 3.4.11.2
   H2O + Gly-Cys ⇌ Glycine + L-Cysteine  (cytosol)
   Genes: (FNEB7-bin-4_CDS_3190 or FNEB7-bin-4_CDS_4516) or (FNEB7-bin-4_CDS_4505 or FNEB7-bin-4_CDS_4193) or FNEB7-bin-4_CDS_3325 or FNEB7-bin-4_CDS_5125

8. methionyl_aminopeptidase
   H2O + gly-glu-L ⇌ L-Glutamate + Glycine  (cytosol)
   Genes: (FNEB7-bin-4_CDS_3190 or FNEB7-bin-4_CDS_4516) or (FNEB7-bin-4_CDS_4193 or FNEB7-bin-4_CDS_4505) or FNEB7-bin-4_CDS_3325 or FNEB7-bin-4_CDS_5125

9. 10-Formyltetrahydrofolate:L-glutamate ligase (ADP-forming), EC 6.3.2.12, 6.3.2.17
   ATP + L-Glutamate + 10-Formyltetrahydrofolate → ADP + Phosphate + H+ + 10-Formyl-THF-L-glutamate  (cytosol)
   Genes: FNEB7-bin-4_CDS_5076 and FNEB7-bin-4_CDS_5076

10. methionyl_aminopeptidase
   H2O + ala-L-glu-L ⇌ L-Glutamate + L-Alanine  (cytosol)
   Genes: (FNEB7-bin-4_CDS_4516 or FNEB7-bin-4_CDS_3190) or (FNEB7-bin-4_CDS_4193 or FNEB7-bin-4_CDS_4505) or FNEB7-bin-4_CDS_3325 or FNEB7-bin-4_CDS_5125

11. 4-Hydroxy-L-glutamate:2-oxoglutarate aminotransferase, EC 2.6.1.23
   2-Oxoglutarate + 4-Hydroxy-L-glutamate ⇌ L-Glutamate + 4-Hydroxy-2-oxoglutarate  (cytosol)
   Genes: FNEB7-bin-4_CDS_5059 or FNEB7-bin-4_CDS_3468

12. ATP:L-glutamate 1-phosphotransferase, EC 2.7.2.13
   ATP + L-Glutamate + H+ ⇌ ADP + L-Glutamyl 1-phosphate  (cytosol)
   Genes: FNEB7-bin-4_CDS_3816

13. methionyl_aminopeptidase
   H2O + ala-L-Thr-L ⇌ L-Alanine + L-Threonine  (cytosol)
   Genes: (FNEB7-bin-4_CDS_4516 or FNEB7-bin-4_CDS_3190) or (FNEB7-bin-4_CDS_4193 or FNEB7-bin-4_CDS_4505) or FNEB7-bin-4_CDS_3325 or FNEB7-bin-4_CDS_5125

14. aminopeptidase, EC 3.4.13.18
   H2O + Ala-Gln ⇌ L-Alanine + L-Glutamine  (cytosol)
   Genes: (FNEB7-bin-4_CDS_4516 or FNEB7-bin-4_CDS_3190) or (FNEB7-bin-4_CDS_4193 or FNEB7-bin-4_CDS_4505) or FNEB7-bin-4_CDS_3325 or FNEB7-bin-4_CDS_5125

15. aminopeptidase, EC 3.4.13.18
   H2O + ala-L-asp-L ⇌ L-Alanine + L-Aspartate  (cytosol)
   Genes: (FNEB7-bin-4_CDS_3190 or FNEB7-bin-4_CDS_4516) or (FNEB7-bin-4_CDS_4193 or FNEB7-bin-4_CDS_4505) or FNEB7-bin-4_CDS_3325 or FNEB7-bin-4_CDS_5125

16. aminopeptidase, EC 3.4.13.18
   H2O + Ala-His ⇌ L-Alanine + L-Histidine  (cytosol)
   Genes: (FNEB7-bin-4_CDS_3190 or FNEB7-bin-4_CDS_4516) or (FNEB7-bin-4_CDS_4193 or FNEB7-bin-4_CDS_4505) or FNEB7-bin-4_CDS_3325 or FNEB7-bin-4_CDS_5125

17. methionyl_aminopeptidase
   H2O + H+ + met-L-ala-L ⇌ L-Alanine + L-Methionine  (cytosol)
   Genes: (FNEB7-bin-4_CDS_4516 or FNEB7-bin-4_CDS_3190) or (FNEB7-bin-4_CDS_4193 or FNEB7-bin-4_CDS_4505) or FNEB7-bin-4_CDS_3325 or FNEB7-bin-4_CDS_5125

18. aminopeptidase, EC 3.4.13.18
   H2O + Gly-Met ⇌ Glycine + L-Methionine  (cytosol)
   Genes: (FNEB7-bin-4_CDS_3190 or FNEB7-bin-4_CDS_4516) or (FNEB7-bin-4_CDS_4193 or FNEB7-bin-4_CDS_4505) or FNEB7-bin-4_CDS_3325 or FNEB7-bin-4_CDS_5125

19. Gly-Leu aminopeptidase, EC 3.4.11.2
   H2O + Gly-Leu ⇌ Glycine + L-Leucine  (cytosol)
   Genes: (FNEB7-bin-4_CDS_4516 or FNEB7-bin-4_CDS_3190) or (FNEB7-bin-4_CDS_4505 or FNEB7-bin-4_CDS_4193) or FNEB7-bin-4_CDS_3325 or FNEB7-bin-4_CDS_5125

20. methionyl_aminopeptidase
   H2O + gly-asn-L ⇌ Glycine + L-Asparagine  (cytosol)
   Genes: (FNEB7-bin-4_CDS_3190 or FNEB7-bin-4_CDS_4516) or (FNEB7-bin-4_CDS_4193 or FNEB7-bin-4_CDS_4505) or FNEB7-bin-4_CDS_3325 or FNEB7-bin-4_CDS_5125

21. L-Histidinol:NAD+ oxidoreductase, EC 1.1.1.23
   H2O + 2 NAD + L-Histidinol ⇌ 2 NADH + 3 H+ + L-Histidine  (cytosol)
   Genes: FNEB7-bin-4_CDS_3788 or FNEB7-bin-4_CDS_4573

22. thiazole phosphate synthesis
   ATP + L-Tyrosine + L-Cysteine + 1-deoxy-D-xylulose5-phosphate → H2O + CO2 + PPi + AMP + L-Alanine + 2 H+ + 4-Methyl-5--2-phosphoethyl-thiazole + 4-Hydroxy-benzylalcohol  (cytosol)
   Genes: (FNEB7-bin-4_CDS_4747 or FNEB7-bin-4_CDS_4354 or FNEB7-bin-4_CDS_3483 or FNEB7-bin-4_CDS_5128) and FNEB7-bin-4_CDS_3303

23. 2 acylglycerol acylhydrolase, EC 3.1.1.23
   H2O + 2-Glyceride ⇌ Carboxylic acid + H+ + Glycerol  (cytosol)
   Genes: FNEB7-bin-4_CDS_3999

24. Steryl-ester acylhydrolase, EC 3.1.1.13
   H2O + Steryl ester ⇌ Carboxylic acid + H+ + Sterol  (cytosol)
   Genes: FNEB7-bin-4_CDS_3671

25. rxn07056, EC 3.5.1.1, 3.5.1.12, 3.5.1.19
   H2O + Amide ⇌ NH3 + Carboxylic acid  (cytosol)
   Genes: FNEB7-bin-4_CDS_3267 or (FNEB7-bin-4_CDS_4971 or FNEB7-bin-4_CDS_4981)

26. stearoyl-cardiolipin synthase
   2 Phosphatidylglycerol dioctadecanoyl ⇌ Glycerol + Stearoylcardiolipin (B. subtilis)  (cytosol)
   Genes: FNEB7-bin-4_CDS_4110

27. isoheptadecanoyl-cardiolipin synthase
   2 Diisoheptadecanoylphosphatidylglycerol ⇌ Glycerol + Isoheptadecanoylcardiolipin (B. subtilis)  (cytosol)
   Genes: FNEB7-bin-4_CDS_4110

28. anteisoheptadecanoyl-cardiolipin synthase
   2 Dianteisoheptadecanoylphosphatidylglycerol ⇌ Glycerol + Anteisoheptadecanoylcardiolipin (B. subtilis)  (cytosol)
   Genes: FNEB7-bin-4_CDS_4110

29. myristoyl-cardiolipin synthase
   2 Phosphatidylglycerol ditetradecanoyl ⇌ Glycerol + Myristoylcardiolipin (B. subtilis)  (cytosol)
   Genes: FNEB7-bin-4_CDS_4110

30. isohexadecanoyl-cardiolipin synthase
   2 Diisohexadecanoylphosphatidylglycerol ⇌ Glycerol + Isohexadecanoylcardiolipin (B. subtilis)  (cytosol)
   Genes: FNEB7-bin-4_CDS_4110

31. isopentadecanoyl-cardiolipin synthase
   2 Diisopentadecanoylphosphatidylglycerol ⇌ Glycerol + Isopentadecanoylcardiolipin (B. subtilis)  (cytosol)
   Genes: FNEB7-bin-4_CDS_4110

32. palmitoyl-cardiolipin synthase
   2 Phosphatidylglycerol dihexadecanoyl ⇌ Glycerol + Palmitoylcardiolipin (B. subtilis)  (cytosol)
   Genes: FNEB7-bin-4_CDS_4110

33. isotetradecanoyl-cardiolipin synthase
   2 Diisotetradecanoylphosphatidylglycerol ⇌ Glycerol + Isotetradecanoylcardiolipin (B. subtilis)  (cytosol)
   Genes: FNEB7-bin-4_CDS_4110

34. anteisopentadecanoyl-cardiolipin synthase
   2 Dianteisopentadecanoylphosphatidylglycerol ⇌ Glycerol + Anteisopentadecanoylcardiolipin (B. subtilis)  (cytosol)
   Genes: FNEB7-bin-4_CDS_4110

35. FACOAL160(ISO), EC 6.2.1.3
   ATP + CoA + fa6 → PPi + AMP + fa6coa  (cytosol)
   Genes: FNEB7-bin-4_CDS_4815 or FNEB7-bin-4_CDS_3759 or FNEB7-bin-4_CDS_2998 or FNEB7-bin-4_CDS_4829

36. isohexadecanoyl-1-acylglycerol-3-phosphate O-acyltransferase, EC 2.3.1.51
   fa6coa + 1-isohexadecanoyl-sn-glycerol 3-phosphate → CoA + H+ + 1,2-diisohexadecanoyl-sn-glycerol 3-phosphate  (cytosol)
   Genes: FNEB7-bin-4_CDS_3750 or FNEB7-bin-4_CDS_3761 or FNEB7-bin-4_CDS_4954

37. isohexadecanoyl-phosphatidate cytidylyltransferase, EC 2.7.7.41
   CTP + 1,2-diisohexadecanoyl-sn-glycerol 3-phosphate ⇌ PPi + H+ + CDP-1,2-diisohexadecanoylglycerol  (cytosol)
   Genes: FNEB7-bin-4_CDS_4728

38. isohexadecanoyl-CDPdiacylglycerol:sn-glycerol-3-phosphate 3-phosphatidyltransferase, EC 2.7.8.5
   Glycerol-3-phosphate + CDP-1,2-diisohexadecanoylglycerol ⇌ CMP + Diisohexadecanoylphosphatidylglycerophosphate  (cytosol)
   Genes: FNEB7-bin-4_CDS_3751 or FNEB7-bin-4_CDS_4328

39. 14-methyl-pentadecanoyl-ACP:[acyl-carrier-protein] transferase, EC 2.3.1.0
   CoA + H+ + 14-methyl-pentadecanoyl-ACP ⇌ fa6coa + ACP  (cytosol)
   Genes: FNEB7-bin-4_CDS_4598

40. Acyl carrier protein acetyltransferase
   CoA + Myristoyl-ACP ⇌ Myristoyl-CoA + ACP  (cytosol)
   Genes: FNEB7-bin-4_CDS_4598

41. myristoyl-1-acylglycerol-3-phosphate O-acyltransferase, EC 2.3.1.51
   H+ + Myristoyl-CoA + 1-tetradecanoyl-sn-glycerol 3-phosphate → CoA + 1,2-ditetradecanoyl-sn-glycerol 3-phosphate  (cytosol)
   Genes: FNEB7-bin-4_CDS_3761 or FNEB7-bin-4_CDS_4954 or FNEB7-bin-4_CDS_3750

42. CDP-diacylglycerol synthetase (n-C14:0), EC 2.7.7.41
   CTP + 1,2-ditetradecanoyl-sn-glycerol 3-phosphate ⇌ PPi + H+ + CDP-1,2-ditetradecanoylglycerol  (cytosol)
   Genes: FNEB7-bin-4_CDS_4728

43. Phosphatidylglycerol synthase (n-C14:0), EC 2.7.8.5
   Glycerol-3-phosphate + CDP-1,2-ditetradecanoylglycerol ⇌ CMP + Phosphatidylglycerophosphate ditetradecanoyl  (cytosol)
   Genes: FNEB7-bin-4_CDS_3751 or FNEB7-bin-4_CDS_4328

44. stearyl-ACP:[acyl-carrier-protein] transferase, EC 2.3.1.3
   CoA + Octodecanoyl-ACP ⇌ strcoa + ACP  (cytosol)
   Genes: FNEB7-bin-4_CDS_4598

45. stearoyl-1-acylglycerol-3-phosphate O-acyltransferase, EC 2.3.1.51
   H+ + strcoa + 1-octadecanoyl-sn-glycerol 3-phosphate → CoA + 1,2-dioctadecanoyl-sn-glycerol 3-phosphate  (cytosol)
   Genes: FNEB7-bin-4_CDS_3750 or FNEB7-bin-4_CDS_3761 or FNEB7-bin-4_CDS_4954

46. CDP-diacylglycerol synthetase (n-C18:0), EC 2.7.7.41
   CTP + 1,2-dioctadecanoyl-sn-glycerol 3-phosphate ⇌ PPi + H+ + CDP-1,2-dioctadecanoylglycerol  (cytosol)
   Genes: FNEB7-bin-4_CDS_4728

47. Phosphatidylglycerol synthase (n-C18:0), EC 2.7.8.5
   Glycerol-3-phosphate + CDP-1,2-dioctadecanoylglycerol ⇌ CMP + Phosphatidylglycerophosphate dioctadecanoyl  (cytosol)
   Genes: FNEB7-bin-4_CDS_4328 or FNEB7-bin-4_CDS_3751

48. 13-methyl-tetra-decanoyl-ACP:[acyl-carrier-protein] transferase, EC 2.3.1.0
   CoA + H+ + 13-methyl-tetra-decanoyl-ACP ⇌ fa3coa + ACP  (cytosol)
   Genes: FNEB7-bin-4_CDS_4598

49. isopentadecanoyl-1-acylglycerol-3-phosphate O-acyltransferase, EC 2.3.1.51
   fa3coa + 1-isopentadecanoyl-sn-glycerol 3-phosphate → CoA + H+ + 1,2-diisopentadecanoyl-sn-glycerol 3-phosphate  (cytosol)
   Genes: FNEB7-bin-4_CDS_3750 or FNEB7-bin-4_CDS_3761 or FNEB7-bin-4_CDS_4954

50. isopentadecanoyl-phosphatidate cytidylyltransferase, EC 2.7.7.41
   CTP + 1,2-diisopentadecanoyl-sn-glycerol 3-phosphate ⇌ PPi + H+ + CDP-1,2-diisopentadecanoylglycerol  (cytosol)
   Genes: FNEB7-bin-4_CDS_4728

51. isopentadecanoyl-CDPdiacylglycerol:sn-glycerol-3-phosphate 3-phosphatidyltransferase, EC 2.7.8.5
   Glycerol-3-phosphate + CDP-1,2-diisopentadecanoylglycerol ⇌ CMP + Diisopentadecanoylphosphatidylglycerophosphate  (cytosol)
   Genes: FNEB7-bin-4_CDS_4328 or FNEB7-bin-4_CDS_3751

52. 2-methylbutanoyl-CoA:[acyl-carrier-protein] transferase, EC 2.3.1.0
   2-Methylbutyryl-CoA + ACP ⇌ CoA + 2-methylbutyryl-ACP  (cytosol)
   Genes: FNEB7-bin-4_CDS_4598

53. 4-methyl-3-oxo-hexanoyl-ACP:malonyl-[acyl-carrier-protein] C-acyltransferase (decarboxylating), EC 2.3.1.0
   H+ + Malonyl-acyl-carrierprotein- + 2-methylbutyryl-ACP → CO2 + ACP + 4-methyl-3-oxo-hexanoyl-ACP  (cytosol)
   Genes: FNEB7-bin-4_CDS_4601 and (FNEB7-bin-4_CDS_4599 or FNEB7-bin-4_CDS_3618)

54. 2-methylpropionyl-CoA:[acyl-carrier-protein] transferase, EC 2.3.1.0
   Isobutyryl-CoA + ACP ⇌ CoA + isobutyryl-ACP  (cytosol)
   Genes: FNEB7-bin-4_CDS_4598

55. 2-methylpropionyl-ACP:malonyl-[acyl-carrier-protein] C-acyltransferase (decarboxylating), EC 2.3.1.0
   H+ + Malonyl-acyl-carrierprotein- + isobutyryl-ACP → CO2 + ACP + 4-methyl-3-oxo-pentanoyl-ACP  (cytosol)
   Genes: FNEB7-bin-4_CDS_4601 and (FNEB7-bin-4_CDS_3618 or FNEB7-bin-4_CDS_4599)

56. 14-methyl-hexa-decanoyl-ACP:[acyl-carrier-protein] transferase, EC 2.3.1.0
   CoA + H+ + 14-methyl-hexa-decanoyl-ACP ⇌ fa12coa + ACP  (cytosol)
   Genes: FNEB7-bin-4_CDS_4598

57. anteisoheptadecanoyl-1-acylglycerol-3-phosphate O-acyltransferase, EC 2.3.1.51
   fa12coa + 1-anteisoheptadecanoyl-sn-glycerol 3-phosphate → CoA + H+ + 1,2-dianteisoheptadecanoyl-sn-glycerol 3-phosphate  (cytosol)
   Genes: FNEB7-bin-4_CDS_3750 or FNEB7-bin-4_CDS_4954 or FNEB7-bin-4_CDS_3761

58. anteisoheptadecanoyl-phosphatidate cytidylyltransferase, EC 2.7.7.41
   CTP + 1,2-dianteisoheptadecanoyl-sn-glycerol 3-phosphate ⇌ PPi + H+ + CDP-1,2-dianteisoheptadecanoylglycerol  (cytosol)
   Genes: FNEB7-bin-4_CDS_4728

59. anteisoheptadecanoyl-CDPdiacylglycerol:sn-glycerol-3-phosphate 3-phosphatidyltransferase, EC 2.7.8.5
   Glycerol-3-phosphate + CDP-1,2-dianteisoheptadecanoylglycerol ⇌ CMP + Dianteisoheptadecanoylphosphatidylglycerophosphate  (cytosol)
   Genes: FNEB7-bin-4_CDS_3751 or FNEB7-bin-4_CDS_4328

60. 12-methyl-tetra-decanoyl-ACP:[acyl-carrier-protein] transferase, EC 2.3.1.0
   CoA + H+ + 12-methyl-tetra-decanoyl-ACP ⇌ fa4coa + ACP  (cytosol)
   Genes: FNEB7-bin-4_CDS_4598

61. anteisopentadecanoyl-1-acylglycerol-3-phosphate O-acyltransferase, EC 2.3.1.51
   fa4coa + 1-anteisopentadecanoyl-sn-glycerol 3-phosphate → CoA + H+ + 1,2-dianteisopentadecanoyl-sn-glycerol 3-phosphate  (cytosol)
   Genes: FNEB7-bin-4_CDS_3750 or FNEB7-bin-4_CDS_3761 or FNEB7-bin-4_CDS_4954

62. anteisopentadecanoyl-phosphatidate cytidylyltransferase, EC 2.7.7.41
   CTP + 1,2-dianteisopentadecanoyl-sn-glycerol 3-phosphate ⇌ PPi + H+ + CDP-1,2-dianteisopentadecanoylglycerol  (cytosol)
   Genes: FNEB7-bin-4_CDS_4728

63. anteisopentadecanoyl-CDPdiacylglycerol:sn-glycerol-3-phosphate 3-phosphatidyltransferase, EC 2.7.8.5
   Glycerol-3-phosphate + CDP-1,2-dianteisopentadecanoylglycerol ⇌ CMP + Dianteisopentadecanoylphosphatidylglycerophosphate  (cytosol)
   Genes: FNEB7-bin-4_CDS_3751 or FNEB7-bin-4_CDS_4328

64. 12-methyl-tridecanoyl-ACP:[acyl-carrier-protein] transferase, EC 2.3.1.0
   CoA + H+ + 12-methyl-tridecanoyl-ACP ⇌ fa1coa + ACP  (cytosol)
   Genes: FNEB7-bin-4_CDS_4598

65. isotetradecanoyl-1-acylglycerol-3-phosphate O-acyltransferase, EC 2.3.1.51
   fa1coa + 1-isotetradecanoyl-sn-glycerol 3-phosphate → CoA + H+ + 1,2-diisotetradecanoyl-sn-glycerol 3-phosphate  (cytosol)
   Genes: FNEB7-bin-4_CDS_3750 or FNEB7-bin-4_CDS_3761 or FNEB7-bin-4_CDS_4954

66. isotetradecanoyl-phosphatidate cytidylyltransferase, EC 2.7.7.41
   CTP + 1,2-diisotetradecanoyl-sn-glycerol 3-phosphate ⇌ PPi + H+ + CDP-1,2-diisotetradecanoylglycerol  (cytosol)
   Genes: FNEB7-bin-4_CDS_4728

67. isotetradecanoyl-CDPdiacylglycerol:sn-glycerol-3-phosphate 3-phosphatidyltransferase, EC 2.7.8.5
   Glycerol-3-phosphate + CDP-1,2-diisotetradecanoylglycerol ⇌ CMP + Diisotetradecanoylphosphatidylglycerophosphate  (cytosol)
   Genes: FNEB7-bin-4_CDS_4328 or FNEB7-bin-4_CDS_3751

68. 15-methyl-hexa-decanoyl-ACP:[acyl-carrier-protein] transferase, EC 2.3.1.0
   CoA + H+ + 15-methyl-hexa-decanoyl-ACP ⇌ fa11coa + ACP  (cytosol)
   Genes: FNEB7-bin-4_CDS_4598

69. isoheptadecanoyl-1-acylglycerol-3-phosphate O-acyltransferase, EC 2.3.1.51
   fa11coa + 1-isoheptadecanoyl-sn-glycerol 3-phosphate → CoA + H+ + 1,2-diisoheptadecanoyl-sn-glycerol 3-phosphate  (cytosol)
   Genes: FNEB7-bin-4_CDS_4954 or FNEB7-bin-4_CDS_3761 or FNEB7-bin-4_CDS_3750

70. isoheptadecanoyl-phosphatidate cytidylyltransferase, EC 2.7.7.41
   CTP + 1,2-diisoheptadecanoyl-sn-glycerol 3-phosphate ⇌ PPi + H+ + CDP-1,2-diisoheptadecanoylglycerol  (cytosol)
   Genes: FNEB7-bin-4_CDS_4728

71. isoheptadecanoyl-CDPdiacylglycerol:sn-glycerol-3-phosphate 3-phosphatidyltransferase, EC 2.7.8.5
   Glycerol-3-phosphate + CDP-1,2-diisoheptadecanoylglycerol ⇌ CMP + Diisoheptadecanoylphosphatidylglycerophosphate  (cytosol)
   Genes: FNEB7-bin-4_CDS_3751 or FNEB7-bin-4_CDS_4328

72. 3-methylbutanoyl-CoA:[acyl-carrier-protein] transferase, EC 2.3.1.0
   Isovaleryl-CoA + ACP ⇌ CoA + isovaleryl-ACP  (cytosol)
   Genes: FNEB7-bin-4_CDS_4598

73. 3-methylbutanoyl-ACP:malonyl-[acyl-carrier-protein] C-acyltransferase (decarboxylating), EC 2.3.1.0
   H+ + Malonyl-acyl-carrierprotein- + isovaleryl-ACP → CO2 + ACP + 5-methyl-3-oxo-hexanoyl-ACP  (cytosol)
   Genes: (FNEB7-bin-4_CDS_3618 or FNEB7-bin-4_CDS_4599) and FNEB7-bin-4_CDS_4601

74. 5-methyl-3-oxo-hexanoyl-ACP:NADP+ oxidoreductase, EC 1.1.1.0
   NADPH + H+ + 5-methyl-3-oxo-hexanoyl-ACP ⇌ NADP + 5-methyl-3-hydroxy-hexanoyl-ACP  (cytosol)
   Genes: FNEB7-bin-4_CDS_3837 or FNEB7-bin-4_CDS_3324 or FNEB7-bin-4_CDS_4867 or FNEB7-bin-4_CDS_4903 or FNEB7-bin-4_CDS_4149 or FNEB7-bin-4_CDS_3998 or FNEB7-bin-4_CDS_2696 or FNEB7-bin-4_CDS_4376 or FNEB7-bin-4_CDS_2693 or FNEB7-bin-4_CDS_2789 or FNEB7-bin-4_CDS_2740 or FNEB7-bin-4_CDS_2794 or FNEB7-bin-4_CDS_4101 or FNEB7-bin-4_CDS_2969

75. 4-methyl-3-oxo-pentanoyl-ACP:NADP+ oxidoreductase, EC 1.1.1.0
   NADPH + H+ + 4-methyl-3-oxo-pentanoyl-ACP ⇌ NADP + 4-methyl-3-hydroxy-pentanoyl-ACP  (cytosol)
   Genes: FNEB7-bin-4_CDS_2696 or FNEB7-bin-4_CDS_3998 or FNEB7-bin-4_CDS_4149 or FNEB7-bin-4_CDS_4903 or FNEB7-bin-4_CDS_3837 or FNEB7-bin-4_CDS_3324 or FNEB7-bin-4_CDS_4867 or FNEB7-bin-4_CDS_4101 or FNEB7-bin-4_CDS_2969 or FNEB7-bin-4_CDS_2789 or FNEB7-bin-4_CDS_2794 or FNEB7-bin-4_CDS_2740 or FNEB7-bin-4_CDS_4376 or FNEB7-bin-4_CDS_2693

76. 4-methyl-3-oxo-hexanoyl-ACP:NADP+ oxidoreductase, EC 1.1.1.0
   NADPH + H+ + 4-methyl-3-oxo-hexanoyl-ACP ⇌ NADP + 4-methyl-3-hydroxy-hexanoyl-ACP  (cytosol)
   Genes: FNEB7-bin-4_CDS_2696 or FNEB7-bin-4_CDS_3998 or FNEB7-bin-4_CDS_4149 or FNEB7-bin-4_CDS_4903 or FNEB7-bin-4_CDS_3324 or FNEB7-bin-4_CDS_3837 or FNEB7-bin-4_CDS_4867 or FNEB7-bin-4_CDS_4101 or FNEB7-bin-4_CDS_2969 or FNEB7-bin-4_CDS_2789 or FNEB7-bin-4_CDS_2794 or FNEB7-bin-4_CDS_2740 or FNEB7-bin-4_CDS_4376 or FNEB7-bin-4_CDS_2693

77. anteisoheptadecanoyl-lipoteichoic acid synthesis (n=24), linked, N-acetylglucosamine substituted, EC 2.7.8.-
   24 UDP-N-acetylglucosamine + Anteisoheptadecanoyllipoteichoic acid (n=24), linked, unsubstituted ⇌ 24 UDP + Anteisoheptadecanoyllipoteichoic acid (n=24), linked, N-acetyl-D-glucosamine  (cytosol)
   Genes: FNEB7-bin-4_CDS_4710

78. citrate_hydroxymutase, EC 4.2.1.3
   Citrate ⇌ Isocitrate  (cytosol)
   Genes: FNEB7-bin-4_CDS_4486 and FNEB7-bin-4_CDS_4486

79. (S,S)-Butane-2,3-diol:NAD+ oxidoreductase
   NAD + (S,S)-2,3-Butanediol ⇌ NADH + H+ + (S)-Acetoin  (cytosol)
   Genes: FNEB7-bin-4_CDS_3327 or FNEB7-bin-4_CDS_3513

80. ATP:guanidinoethyyl-methyl-phosphate phosphotransferase, EC 2.7.3.7
   ATP + Guanidinoethyl methyl phosphate ⇌ ADP + H+ + N'-Phosphoguanidinoethyl methyl phosphate  (cytosol)
   Genes: FNEB7-bin-4_CDS_3284

81. Sulfate adenyltransferase
   H2O + ATP + GTP + Sulfate ⇌ Phosphate + PPi + GDP + H+ + APS  (cytosol)
   Genes: FNEB7-bin-4_CDS_3263 and FNEB7-bin-4_CDS_3264

82. 15-methyl-trans-hexa-dec-2-enoyl-ACP:NADP+ oxidoreductase (A-specific), EC 1.3.1.0
   NADPH + H+ + 15-methyl-trans-hexa-dec-2-enoyl-ACP → NADP + 15-methyl-hexa-decanoyl-ACP  (cytosol)
   Genes: FNEB7-bin-4_CDS_4396

83. O-Succinylbenzoyl-CoA 1,4-dihydroxy-2-naphthoate-lyase, EC 4.1.3.36
   Succinylbenzoyl-CoA → CoA + 1-4-Dihydroxy-2-naphthoate  (cytosol)
   Genes: FNEB7-bin-4_CDS_4122

84. ATP:D-ribose-5-phosphate 1-phosphotransferase, EC 2.7.1.18
   ATP + H+ + ribose-5-phosphate ⇌ ADP + Ribose 1,5-bisphosphate  (cytosol)
   Genes: FNEB7-bin-4_CDS_4256

85. Lysophospholipase L1 (2-acylglycerophosphoethanolamine, n-C16:1) (periplasm), EC 3.1.1.5
   H2O + 1-Acyl-sn-glycero-3-phosphoethanolamine hexadec-9-enoyl ⇌ H+ + Glycerophosphoethanolamine + hexadecenoate  (cytosol)
   Genes: FNEB7-bin-4_CDS_2756

86. Lysophospholipase L2 (2-acylglycerophosphoethanolamine, n-C12:0), EC 3.1.1.5
   H2O + 2-Acyl-sn-glycero-3-phosphoethanolamine dodecanoyl ⇌ H+ + Glycerophosphoethanolamine + ddca  (cytosol)
   Genes: FNEB7-bin-4_CDS_2756

87. Lysophospholipase L1 (2-acylglycerophosphoethanolamine, n-C18:1) (periplasm), EC 3.1.1.5
   H2O + L-2-Lysophosphatidylethanolamine ⇌ H+ + Glycerophosphoethanolamine + octadecenoate  (cytosol)
   Genes: FNEB7-bin-4_CDS_2756

88. Lysophospholipase L2 (2-acylglycerophosphoethanolamine, n-C16:0), EC 3.1.1.5
   H2O + 2-Acyl-sn-glycero-3-phosphoethanolamine (n-C16:0) ⇌ H+ + Palmitate + Glycerophosphoethanolamine  (cytosol)
   Genes: FNEB7-bin-4_CDS_2756

89. Lysophospholipase L1 (2-acylglycerophosphotidate, n-C16:0) (periplasm), EC 3.1.1.5
   H2O + 1-hexadecanoyl-sn-glycerol 3-phosphate ⇌ 2 H+ + Glycerol-3-phosphate + Palmitate  (cytosol)
   Genes: FNEB7-bin-4_CDS_2756

90. Lysophospholipase L2 (2-acylglycerophosphotidate, n-C12:0), EC 3.1.1.5
   H2O + 2-dodecanoyl-sn-glycerol 3-phosphate ⇌ 2 H+ + Glycerol-3-phosphate + ddca  (cytosol)
   Genes: FNEB7-bin-4_CDS_2756

91. Lysophospholipase L1 (2-acylglycerophosphotidate, n-C12:0) (periplasm), EC 3.1.1.5
   H2O + 1-dodecanoyl-sn-glycerol 3-phosphate ⇌ H+ + Glycerol-3-phosphate + ddca  (cytosol)
   Genes: FNEB7-bin-4_CDS_2756

92. Lysophospholipase L2 (2-acylglycerophosphotidate, n-C18:1), EC 3.1.1.5
   H2O + 2-octadec-11-enoyl-sn-glycerol 3-phosphate ⇌ 2 H+ + Glycerol-3-phosphate + octadecenoate  (cytosol)
   Genes: FNEB7-bin-4_CDS_2756

93. Lysophospholipase L1 (2-acylglycerophosphotidate, n-C18:1) (periplasm), EC 3.1.1.5
   H2O + 1-octadec-11-enoyl-sn-glycerol 3-phosphate ⇌ 2 H+ + Glycerol-3-phosphate + octadecenoate  (cytosol)
   Genes: FNEB7-bin-4_CDS_2756

94. Phosphatidylglycerol synthase (n-C16:0), EC 2.7.8.5
   Glycerol-3-phosphate + CDP-1,2-dihexadecanoylglycerol ⇌ CMP + Phosphatidylglycerophosphate dihexadecanoyl  (cytosol)
   Genes: FNEB7-bin-4_CDS_3751 or FNEB7-bin-4_CDS_4328

95. Phosphatidylglycerol synthase (n-C18:1), EC 2.7.8.5
   Glycerol-3-phosphate + CDP-1,2-dioctadec-11-enoylglycerol ⇌ CMP + Phosphatidylglycerophosphate dioctadec-11-enoyl  (cytosol)
   Genes: FNEB7-bin-4_CDS_3751 or FNEB7-bin-4_CDS_4328

96. Lysophospholipase L2 (2-acylglycerophosphotidate, n-C18:0), EC 3.1.1.5
   H2O + 2-octadecanoyl-sn-glycerol 3-phosphate ⇌ 2 H+ + Glycerol-3-phosphate + ocdca  (cytosol)
   Genes: FNEB7-bin-4_CDS_2756

97. sn-glycerol 3-phosphate:ubiquinone oxidoreductase, EC 1.1.5.3
   Glycerol-3-phosphate + Q ⇌ Glycerone-phosphate + QH2  (cytosol)
   Genes: FNEB7-bin-4_CDS_3478 or FNEB7-bin-4_CDS_3225 or FNEB7-bin-4_CDS_2734

98. sn-glycerol 3-phosphate:quinone oxidoreductase, EC 1.1.5.3
   Glycerol-3-phosphate + Chinone ⇌ Glycerone-phosphate + Quinol  (cytosol)
   Genes: FNEB7-bin-4_CDS_3478 or FNEB7-bin-4_CDS_2734 or FNEB7-bin-4_CDS_3225

99. Lysophospholipase L1 (2-acylglycerophosphotidate, n-C18:0) (periplasm), EC 3.1.1.5
   H2O + 1-octadecanoyl-sn-glycerol 3-phosphate ⇌ H+ + Glycerol-3-phosphate + ocdca  (cytosol)
   Genes: FNEB7-bin-4_CDS_2756

100. Lysophospholipase L2 (2-acylglycerophosphotidate, n-C16:1), EC 3.1.1.5
   H2O + 2-hexadec-9-enoyl-sn-glycerol 3-phosphate ⇌ 2 H+ + Glycerol-3-phosphate + hexadecenoate  (cytosol)
   Genes: FNEB7-bin-4_CDS_2756

101. Lysophospholipase L2 (2-acylglycerophosphotidate, n-C16:0), EC 3.1.1.5
   H2O + 2-hexadecanoyl-sn-glycerol 3-phosphate ⇌ 2 H+ + Glycerol-3-phosphate + Palmitate  (cytosol)
   Genes: FNEB7-bin-4_CDS_2756

102. Phosphatidylglycerol synthase (n-C14:1), EC 2.7.8.5
   Glycerol-3-phosphate + CDP-1,2-ditetradec-7-enoylglycerol ⇌ CMP + Phosphatidylglycerophosphate ditetradec-7-enoyl  (cytosol)
   Genes: FNEB7-bin-4_CDS_3751 or FNEB7-bin-4_CDS_4328

103. Lysophospholipase L2 (2-acylglycerophosphotidate, n-C14:0), EC 3.1.1.5
   H2O + 2-tetradecanoyl-sn-glycerol 3-phosphate ⇌ 2 H+ + Glycerol-3-phosphate + Myristic acid  (cytosol)
   Genes: FNEB7-bin-4_CDS_2756

104. Lysophospholipase L1 (2-acylglycerophosphotidate, n-C16:1) (periplasm), EC 3.1.1.5
   H2O + 1-hexadec-9-enoyl-sn-glycerol 3-phosphate ⇌ 2 H+ + Glycerol-3-phosphate + hexadecenoate  (cytosol)
   Genes: FNEB7-bin-4_CDS_2756

105. Lysophospholipase L1 (2-acylglycerophosphotidate, n-C14:0) (periplasm), EC 3.1.1.5
   H2O + 1-tetradecanoyl-sn-glycerol 3-phosphate ⇌ H+ + Glycerol-3-phosphate + Myristic acid  (cytosol)
   Genes: FNEB7-bin-4_CDS_2756

106. Phosphatidylglycerol synthase (n-C12:0), EC 2.7.8.5
   Glycerol-3-phosphate + CDP-1,2-didodecanoylglycerol ⇌ CMP + Phosphatidylglycerophosphate didodecanoyl  (cytosol)
   Genes: FNEB7-bin-4_CDS_4328 or FNEB7-bin-4_CDS_3751

107. Phosphatidylglycerol synthase (n-C16:1), EC 2.7.8.5
   Glycerol-3-phosphate + CDP-1,2-dihexadec-9-enoylglycerol ⇌ CMP + Phosphatidylglycerophosphate dihexadec-9-enoyl  (cytosol)
   Genes: FNEB7-bin-4_CDS_4328 or FNEB7-bin-4_CDS_3751

108. Lysophospholipase L2 (2-acylglycerophosphoethanolamine, n-C14:0), EC 3.1.1.5
   H2O + 2-Acyl-sn-glycero-3-phosphoethanolamine tetradecanoyl ⇌ H+ + Glycerophosphoethanolamine + Myristic acid  (cytosol)
   Genes: FNEB7-bin-4_CDS_2756

109. Lysophospholipase L2 (2-acylglycerophosphoethanolamine, n-C18:1), EC 3.1.1.5
   H2O + 2-Acyl-sn-glycero-3-phosphoethanolamine octadec-11-enoyl ⇌ H+ + Glycerophosphoethanolamine + octadecenoate  (cytosol)
   Genes: FNEB7-bin-4_CDS_2756

110. Lysophospholipase L2 (2-acylglycerophosphoethanolamine, n-C18:0), EC 3.1.1.5
   H2O + 2-Acyl-sn-glycero-3-phosphoethanolamine (n-C18:0) ⇌ H+ + Glycerophosphoethanolamine + ocdca  (cytosol)
   Genes: FNEB7-bin-4_CDS_2756

111. Lysophospholipase L1 (2-acylglycerophosphoethanolamine, n-C14:0) (periplasm), EC 3.1.1.5
   H2O + 1-Acyl-sn-glycero-3-phosphoethanolamine tetradecanoyl ⇌ H+ + Glycerophosphoethanolamine + Myristic acid  (cytosol)
   Genes: FNEB7-bin-4_CDS_2756

112. Lysophospholipase L1 (2-acylglycerophosphoethanolamine, n-C12:0) (periplasm), EC 3.1.1.5
   H2O + 1-Acyl-sn-glycero-3-phosphoethanolamine dodecanoyl ⇌ H+ + Glycerophosphoethanolamine + ddca  (cytosol)
   Genes: FNEB7-bin-4_CDS_2756

113. Lysophospholipase L1 (2-acylglycerophosphoethanolamine, n-C16:0) (periplasm), EC 3.1.1.5
   H2O + 1-Acyl-sn-glycero-3-phosphoethanolamine hexadecanoyl ⇌ H+ + Palmitate + Glycerophosphoethanolamine  (cytosol)
   Genes: FNEB7-bin-4_CDS_2756

114. Lysophospholipase L1 (2-acylglycerophosphoglycerol, n-C16:0) (periplasm), EC 3.1.1.5
   H2O + 1-Acyl-sn-glycero-3-phosphoglycerol hexadecanoyl ⇌ H+ + Palmitate + Glycerophosphoglycerol  (cytosol)
   Genes: FNEB7-bin-4_CDS_2756

115. Lysophospholipase L2 (2-acylglycerophosphoglycerol, n-C16:0), EC 3.1.1.5
   H2O + 2-Acyl-sn-glycero-3-phosphoglycerol hexadecanoyl ⇌ H+ + Palmitate + Glycerophosphoglycerol  (cytosol)
   Genes: FNEB7-bin-4_CDS_2756

116. Glycerophosphodiester phosphodiesterase (Glycerophosphoglycerol), EC 3.1.4.46
   H2O + Glycerophosphoglycerol → H+ + Glycerol-3-phosphate + Glycerol  (cytosol)
   Genes: FNEB7-bin-4_CDS_4393 or FNEB7-bin-4_CDS_3231

117. Lysophospholipase L1 (2-acylglycerophosphoglycerol, n-C16:1) (periplasm), EC 3.1.1.5
   H2O + 1-Acyl-sn-glycero-3-phosphoglycerol hexadec-9-enoyl ⇌ H+ + Glycerophosphoglycerol + hexadecenoate  (cytosol)
   Genes: FNEB7-bin-4_CDS_2756

118. Lysophospholipase L2 (2-acylglycerophosphoglycerol, n-C12:0), EC 3.1.1.5
   H2O + 2-Acyl-sn-glycero-3-phosphoglycerol dodecanoyl ⇌ H+ + ddca + Glycerophosphoglycerol  (cytosol)
   Genes: FNEB7-bin-4_CDS_2756

119. Lysophospholipase L1 (2-acylglycerophosphoglycerol, n-C12:0) (periplasm), EC 3.1.1.5
   H2O + 1-Acyl-sn-glycero-3-phosphoglycerol dodecanoyl ⇌ H+ + ddca + Glycerophosphoglycerol  (cytosol)
   Genes: FNEB7-bin-4_CDS_2756

120. Lysophospholipase L1 (2-acylglycerophosphoglycerol, n-C18:0) (periplasm), EC 3.1.1.5
   H2O + 1-Acyl-sn-glycero-3-phosphoglycerol octadecanoyl ⇌ H+ + ocdca + Glycerophosphoglycerol  (cytosol)
   Genes: FNEB7-bin-4_CDS_2756

121. Lysophospholipase L2 (2-acylglycerophosphoglycerol, n-C18:0), EC 3.1.1.5
   H2O + 2-Acyl-sn-glycero-3-phosphoglycerol octadecanoyl ⇌ H+ + ocdca + Glycerophosphoglycerol  (cytosol)
   Genes: FNEB7-bin-4_CDS_2756

122. Lysophospholipase L1 (2-acylglycerophosphoethanolamine, n-C18:0) (periplasm), EC 3.1.1.5
   H2O + 2-Acyl-sn-glycero-3-phosphoethanolamine (n-C18:0) ⇌ H+ + Glycerophosphoethanolamine + ocdca  (cytosol)
   Genes: FNEB7-bin-4_CDS_2756

123. Lysophospholipase L1 (2-acylglycerophosphoethanolamine, n-C14:1) (periplasm), EC 3.1.1.5
   H2O + 1-Acyl-sn-glycero-3-phosphoethanolamine tetradec-7-enoyl ⇌ H+ + Glycerophosphoethanolamine + tetradecenoate  (cytosol)
   Genes: FNEB7-bin-4_CDS_2756

124. Lysophospholipase L2 (2-acylglycerophosphoethanolamine, n-C16:1), EC 3.1.1.5
   H2O + 2-Acyl-sn-glycero-3-phosphoethanolamine hexadec-9-enoyl ⇌ H+ + Glycerophosphoethanolamine + hexadecenoate  (cytosol)
   Genes: FNEB7-bin-4_CDS_2756

125. fatty-acid--CoA ligase (hexadecenoate), peroxisomal
   ATP + CoA + hexadecenoate → PPi + AMP + Hexadecenoyl-CoA  (cytosol)
   Genes: FNEB7-bin-4_CDS_2998 or FNEB7-bin-4_CDS_3759 or FNEB7-bin-4_CDS_4815 or FNEB7-bin-4_CDS_4829

126. Lysophospholipase L2 (2-acylglycerophosphoglycerol, n-C16:1), EC 3.1.1.5
   H2O + 2-Acyl-sn-glycero-3-phosphoglycerol hexadec-9-enoyl ⇌ H+ + Glycerophosphoglycerol + hexadecenoate  (cytosol)
   Genes: FNEB7-bin-4_CDS_2756

127. Lysophospholipase L1 (2-acylglycerophosphoglycerol, n-C14:1) (periplasm), EC 3.1.1.5
   H2O + 1-Acyl-sn-glycero-3-phosphoglycerol tetradec-7-enoyl ⇌ H+ + Glycerophosphoglycerol + tetradecenoate  (cytosol)
   Genes: FNEB7-bin-4_CDS_2756

128. Lysophospholipase L2 (2-acylglycerophosphoglycerol, n-C14:0), EC 3.1.1.5
   H2O + 2-Acyl-sn-glycero-3-phosphoglycerol tetradecanoyl ⇌ H+ + Glycerophosphoglycerol + Myristic acid  (cytosol)
   Genes: FNEB7-bin-4_CDS_2756

129. Lysophospholipase L2 (2-acylglycerophosphoglycerol, n-C18:1), EC 3.1.1.5
   H2O + 2-Acyl-sn-glycero-3-phosphoglycerol octadec-11-enoyl ⇌ H+ + Glycerophosphoglycerol + octadecenoate  (cytosol)
   Genes: FNEB7-bin-4_CDS_2756

130. Lysophospholipase L1 (2-acylglycerophosphoglycerol, n-C14:0) (periplasm), EC 3.1.1.5
   H2O + 1-Acyl-sn-glycero-3-phosphoglycerol tetradecanoyl ⇌ H+ + Glycerophosphoglycerol + Myristic acid  (cytosol)
   Genes: FNEB7-bin-4_CDS_2756

131. Lysophospholipase L1 (2-acylglycerophosphoglycerol, n-C18:1) (periplasm), EC 3.1.1.5
   H2O + 1-Acyl-sn-glycero-3-phosphoglycerol octadec-11-enoyl ⇌ H+ + Glycerophosphoglycerol + octadecenoate  (cytosol)
   Genes: FNEB7-bin-4_CDS_2756

132. fatty-acid--CoA ligase (octadecenoate)
   ATP + CoA + octadecenoate → PPi + AMP + Octadecenoyl-CoA  (cytosol)
   Genes: FNEB7-bin-4_CDS_2998 or FNEB7-bin-4_CDS_3759 or FNEB7-bin-4_CDS_4815 or FNEB7-bin-4_CDS_4829

133. Deoxylimonate A-ring-lactonohydrolase, EC 3.1.1.46
   H2O + Deoxylimonate ⇌ H+ + Deoxylimononic acid D-ring-lactone  (cytosol)
   Genes: FNEB7-bin-4_CDS_2756

134. succinate dehyrdogenase
   FADH2 + Ubiquinone-8 → FAD + H+ + Ubiquinol-8  (cytosol)
   Genes: (FNEB7-bin-4_CDS_4297 and FNEB7-bin-4_CDS_4296) or FNEB7-bin-4_CDS_4299 or FNEB7-bin-4_CDS_4298

135. 1-tetradecanoyl-sn-glycerol 3-phosphate O-acyltransferase (n-C14:0), EC 2.3.1.51
   H+ + Myristoyl-ACP + 1-tetradecanoyl-sn-glycerol 3-phosphate → ACP + 1,2-ditetradecanoyl-sn-glycerol 3-phosphate  (cytosol)
   Genes: FNEB7-bin-4_CDS_3750 or FNEB7-bin-4_CDS_3761 or FNEB7-bin-4_CDS_4954

136. Lactose galactohydrolase, EC 3.2.1.108, 3.2.1.23
   H2O + LACT ⇌ D-Glucose + Galactose  (cytosol)
   Genes: FNEB7-bin-4_CDS_3520 or FNEB7-bin-4_CDS_3520

137. D glucose aldose ketose isomerase, EC 5.3.1.5
   D-Glucose ⇌ D-Fructose  (cytosol)
   Genes: FNEB7-bin-4_CDS_3113 or FNEB7-bin-4_CDS_3823

138. ATP:D-fructose 6-phosphotransferase, EC 2.7.1.1, 2.7.1.4
   ATP + D-Fructose ⇌ ADP + H+ + D-fructose-6-phosphate  (cytosol)
   Genes: FNEB7-bin-4_CDS_4664

139. ADP:D-fructose-6-phosphate 1-phosphotransferase, EC 2.7.1.146
   ADP + D-fructose-6-phosphate ⇌ AMP + 2 H+ + D-fructose-1,6-bisphosphate  (cytosol)
   Genes: FNEB7-bin-4_CDS_2757

140. D mannose 6 phosphate aldose ketose isomerase, EC 5.3.1.8
   D-mannose-6-phosphate ⇌ D-fructose-6-phosphate  (cytosol)
   Genes: FNEB7-bin-4_CDS_2722 or FNEB7-bin-4_CDS_3601

141. D glucose 6 phosphate aldose ketose isomerase, EC 5.3.1.9
   D-glucose-6-phosphate ⇌ D-fructose-6-phosphate  (cytosol)
   Genes: FNEB7-bin-4_CDS_3823

142. beta-glucosidase (methyl-alpha-D-glucoside), EC 3.2.1.21
   H2O + alpha-Methyl-D-glucoside ⇌ D-Glucose + Methanol  (cytosol)
   Genes: FNEB7-bin-4_CDS_2786 or FNEB7-bin-4_CDS_3436

143. beta-glucosidase, EC 3.2.1.21
   H2O + beta-Methylglucoside ⇌ D-Glucose + Methanol  (cytosol)
   Genes: FNEB7-bin-4_CDS_2786 or FNEB7-bin-4_CDS_3436

144. methanol hydrogen peroxide oxidoreductase, EC 1.11.1.21, 1.11.1.6, 1.11.1.7
   H2O2 + Methanol ⇌ 2 H2O + Formaldehyde  (cytosol)
   Genes: (FNEB7-bin-4_CDS_3589 or FNEB7-bin-4_CDS_3846) or FNEB7-bin-4_CDS_3846

145. formaldehyde:NAD+ oxidoreductase (mycothiol-formylating), EC 1.2.1.-, 1.2.1.66
   NAD + Formaldehyde + Mycothiol ⇌ NADH + H+ + S-Formylmycothiol  (cytosol)
   Genes: FNEB7-bin-4_CDS_4253

146. 2 dehydropantoate formaldehyde lyase 3 methyl 2 oxobutanoate forming, EC 2.1.2.11, 4.1.2.12
   2-Dehydropantoate ⇌ Formaldehyde + 3-Methyl-2-oxobutanoate  (cytosol)
   Genes: FNEB7-bin-4_CDS_3238

147. Gal beta1 3GalNAc beta1 4Gal beta1 4Glc beta1 1Cer galactohydrolase, EC 3.2.1.23
   H2O + GA1 ⇌ Galactose + GA2  (cytosol)
   Genes: FNEB7-bin-4_CDS_3520

148. rxn06752, EC 3.2.1.18
   H2O + GM2 ⇌ Neu5Ac + GA2  (cytosol)
   Genes: FNEB7-bin-4_CDS_3436 or FNEB7-bin-4_CDS_2786

149. rxn06394, EC 3.2.1.18
   Neu5Ac + LacCer ⇌ H2O + GM3  (cytosol)
   Genes: FNEB7-bin-4_CDS_2786 or FNEB7-bin-4_CDS_3436

150. rxn03467, EC 3.2.1.18
   H2O + GT1b ⇌ Neu5Ac + GD1b  (cytosol)
   Genes: FNEB7-bin-4_CDS_2786 or FNEB7-bin-4_CDS_3436

151. rxn06760, EC 3.2.1.18
   Neu5Ac + GM1 ⇌ H2O + GD1a  (cytosol)
   Genes: FNEB7-bin-4_CDS_2786 or FNEB7-bin-4_CDS_3436

152. Acylneuraminyl hydrolase, EC 3.2.1.18
   Neu5Ac + GT1b ⇌ H2O + GQ1  (cytosol)
   Genes: FNEB7-bin-4_CDS_3436 or FNEB7-bin-4_CDS_2786

153. ATP:nucleoside-phosphate phosphotransferase, EC 2.7.4.4
   ATP + Nucleoside phosphate ⇌ ADP + NDP  (cytosol)
   Genes: FNEB7-bin-4_CDS_4430

154. S Adenosyl L methionine tRNA uridine 3 3 amino 3 carboxypropyltransferase, EC 2.5.1.25
   S-Adenosyl-L-methionine + tRNA uridine ⇌ 2 H+ + 5-Methylthioadenosine + tRNA 3-(3-amino-3-carboxypropyl)-uridine  (cytosol)
   Genes: FNEB7-bin-4_CDS_3766 or FNEB7-bin-4_CDS_2979

155. 2,6-dioxo-6-phenylhexanoate:NADP+ delta2-oxidoreductase, EC 1.3.1.40
   NADP + 2,6-Dioxo-6-phenylhexanoate ⇌ NADPH + H+ + 2,6-Dioxo-6-phenylhexa-3-enoate  (cytosol)
   Genes: FNEB7-bin-4_CDS_4020

156. 2C methyl D erythritol 2 4 cyclodiphosphate dehydratase
   NADH + H+ + 2-C-methyl-D-erythritol2-4-cyclodiphosphate → H2O + NAD + 1-Hydroxy-2-methyl-2-butenyl 4-diphosphate  (cytosol)
   Genes: FNEB7-bin-4_CDS_4671

157. rxn02687, EC 1.1.1.379, 1.2.1.-
   NAD + (R)-Mandelate ⇌ NADH + H+ + Benzoylformate  (cytosol)
   Genes: FNEB7-bin-4_CDS_4253

158. 14-methyl-trans-pentadec-2-enoyl-ACP:NADP+ oxidoreductase (A-specific), EC 1.3.1.0
   NADPH + H+ + 14-methyl-trans-pentadec-2-enoyl-ACP → NADP + 14-methyl-pentadecanoyl-ACP  (cytosol)
   Genes: FNEB7-bin-4_CDS_4396

159. ATP sedoheptulose 1 phosphotransferase, EC 2.7.1.3
   ATP + Volemulose ⇌ ADP + Sedoheptulose 1-phosphate  (cytosol)
   Genes: FNEB7-bin-4_CDS_3201 or FNEB7-bin-4_CDS_3029

160. reduced riboflavin NAD oxidoreductase, EC 1.5.1.30, 1.5.1.41
   NADH + 2 H+ + Riboflavin ⇌ NAD + Reduced riboflavin  (cytosol)
   Genes: FNEB7-bin-4_CDS_3251

161. 10-methyl-trans-undec-2-enoyl-ACP:NADP+ oxidoreductase (A-specific), EC 1.3.1.0
   NADPH + H+ + 10-methyl-trans-undec-2-enoyl-ACP → NADP + 10-methyl-undecanoyl-ACP  (cytosol)
   Genes: FNEB7-bin-4_CDS_4396

162. 10-methyl-undecanoyl-ACP:malonyl-[acyl-carrier-protein] C-acyltransferase (decarboxylating), EC 2.3.1.0
   H+ + Malonyl-acyl-carrierprotein- + 10-methyl-undecanoyl-ACP → CO2 + ACP + 12-methyl-3-oxo-tridecanoyl-ACP  (cytosol)
   Genes: FNEB7-bin-4_CDS_4601 and (FNEB7-bin-4_CDS_3618 or FNEB7-bin-4_CDS_4599)

163. 12-methyl-3-oxo-tridecanoyl-ACP:NADP+ oxidoreductase, EC 1.1.1.0
   NADPH + H+ + 12-methyl-3-oxo-tridecanoyl-ACP ⇌ NADP + 12-methyl-3-hydroxy-tridecanoyl-ACP  (cytosol)
   Genes: FNEB7-bin-4_CDS_2693 or FNEB7-bin-4_CDS_4376 or FNEB7-bin-4_CDS_2969 or FNEB7-bin-4_CDS_4101 or FNEB7-bin-4_CDS_2794 or FNEB7-bin-4_CDS_2740 or FNEB7-bin-4_CDS_2789 or FNEB7-bin-4_CDS_4149 or FNEB7-bin-4_CDS_4903 or FNEB7-bin-4_CDS_4867 or FNEB7-bin-4_CDS_3837 or FNEB7-bin-4_CDS_3324 or FNEB7-bin-4_CDS_2696 or FNEB7-bin-4_CDS_3998

164. 6-methyl-trans-oct-2-enoyl-ACP:NADP+ oxidoreductase (A-specific), EC 1.3.1.0
   NADPH + H+ + 6-methyl-trans-oct-2-enoyl-ACP → NADP + 6-methyl-octanoyl-ACP  (cytosol)
   Genes: FNEB7-bin-4_CDS_4396